Cysteine and methionine metabolism in Homo sapiens
Subsystem of blankName (QuantitativeBiology/ai-hackathon-humangem), a genome-scale metabolic model of Homo sapiens. It holds 46 reactions and 43 genes.

1. S-Adenosyl-L-homocysteine hydrolase (MAR03877), EC 3.3.1.1
   H2O + SAH → adenosine + homocysteine  (cytosol)
   Genes: AHCY or AHCYL2
   Evidence: PMID 8093102

2. L-serine hydro-lyase (adding homocysteine (MAR03879), EC 4.2.1.22
   homocysteine + serine → H2O + L-cystathionine  (cytosol)
   Genes: CBS
   Evidence: PMID 681363

3. L-cystathionine cysteine-lyase (deaminating (MAR03881), EC 4.4.1.1
   H2O + L-cystathionine → 2-oxobutyrate + cysteine + H+ + NH3  (cytosol)
   Genes: CTH
   Evidence: PMID 10212249, 629532

4. L-Cysteine:2-oxoglutarate aminotransferase (MAR03912), EC 2.6.1.1, 2.6.1.3
   AKG + cysteine ⇌ glutamate + mercaptopyruvate  (cytosol)
   Genes: GOT1 or GOT2
   Evidence: PMID 7426616, 7719646

5. MAR05391, EC 2.6.1.5
   4-methylthio-2-oxobutanoic acid + glutamate → AKG + methionine  (cytosol)
   Genes: TAT

6. L-cysteate:2-oxoglutarate aminotransferase (MAR08066), EC 2.6.1.1, 2.6.1.3
   3-sulfopyruvate + glutamate ⇌ AKG + L-cysteate  (cytosol)
   Genes: GOT1 or GOT2

7. ATP:L-methionine S-adenosyltransferase (MAR03875), EC 2.5.1.6
   ATP + H2O + methionine → Pi + PPi + SAM  (cytosol)
   Genes: MAT2B or MAT1A or MAT2A
   Evidence: PMID 7213623

8. MAR03919, EC 3.5.1.14
   H2O + N-acetylmethionine ⇌ acetate + methionine  (cytosol)
   Genes: ACY1
   Evidence: PMID 9518469

9. L-Methionine:oxygen oxidoreductase (deaminating) (MAR05390), EC 1.4.3.2
   H2O + methionine + O2 → 4-methylthio-2-oxobutanoic acid + H+ + H2O2 + NH3  (cytosol)
   Genes: IL4I1

10. Methionine Transaminase (MAR09953), EC 3.1.1.3
   methionine + pyruvate ⇌ alanine + 4-Methyl-Thio-Oxo-Butyrate  (cytosol)
   Evidence: PMID 1770796, 3689352, 7848263, 619045

11. Methionine Decarboxylase (MAR09954), EC 3.1.1.3
   H+ + 4-Methyl-Thio-Oxo-Butyrate → CO2 + 3-Methyl-Thio-Propionate  (cytosol)
   Evidence: PMID 100496, 619045

12. 3-mercaptopyruvate:sulfide sulfurtransferase (MAR03928), EC 2.8.1.2
   H+ + mercaptopyruvate + sulfite → H2S2O3 + pyruvate  (cytosol)
   Genes: MPST or TST
   Evidence: PMID 1953758, 851908

13. 3-mercaptopyruvate:sulfide sulfurtransferase (MAR06515), EC 2.8.1.2
   mercaptopyruvate + sulfite → pyruvate + thiosulfate  (cytosol)
   Genes: MPST or TST

14. MAR06518, EC 2.8.1.2
   hydrogen-cyanide + mercaptopyruvate → H+ + pyruvate + thiocyanate  (cytosol)
   Genes: MPST or TST

15. MAR06523, EC 1.11.1.7, 1.2.4.4, 1.8.1.4
   H+ + H2O2 + thiocyanate ⇌ H2O + hypothiocyanite  (cytosol)
   Genes: EPX or LPO
   Evidence: PMID 11013238, 31989833

16. 3-Mercaptolactate:NAD+ oxidoreductase (MAR06519), EC 1.1.1.27
   3-mercaptolactate + NAD+ ⇌ H+ + mercaptopyruvate + NADH  (cytosol)
   Genes: LDHB or LDHC or LDHAL6A or LDHAL6B

17. MAR03995, EC 1.8.1.9
   cystine + H+ + NADPH ⇌ 2 cysteine + NADP+  (cytosol)
   Genes: ATG9B or TXNRD2 or TXNRD3 or TXNRD1
   Evidence: PMID 18042542

18. L-cysteine:NAD+ oxidoreductase (MAR03996), EC 1.8.1.6
   cystine + H+ + NADH ⇌ 2 cysteine + NAD+  (cytosol)

19. L-cysteine hydrogen-sulfide-lyase (deaminating (MAR04302), EC 4.4.1.1, 4.4.1.8
   cysteine + H2O → 2 H+ + H2S + NH3 + pyruvate  (cytosol)
   Genes: CTH
   Evidence: PMID 10212249, 629532

20. L-serine hydro-lyase (adding hydrogen sulfide, L-cysteine-forming) (MAR04323), EC 4.2.1.22
   H+ + H2S + serine → cysteine + H2O  (cytosol)
   Genes: CBS
   Evidence: PMID 681363

21. MAR08682
   cystine + 2 GSH ⇌ 2 cysteine + GSSG  (cytosol)

22. MAR08685
   3-mercaptolactate + cysteine + NAD+ → 3-mercaptolactate-cysteine-disulfide + H+ + NADH  (cytosol)

23. Formation of Sulfocysteine (MAR08993)
   cysteine + H+ + sulfite ⇌ S-Sulfo-L-Cysteine  (cytosol)
   Evidence: PMID 2621485

24. Formation of Homocystine (MAR11299)
   2 GSH + L-Homocystine ⇌ GSSG + 2 homocysteine  (cytosol)
   Evidence: PMID 6808450, 24302617

25. 5-methyltetrahydrofolate:L-homocysteine S-methyltransferase (MAR03917), EC 2.1.1.13
   5-methyl-THF + homocysteine → H+ + methionine + THF  (cytosol)
   Genes: MTR
   Evidence: PMID 7961628, 9013615

26. MAR03920, EC 3.1.1.2
   H2O + homocysteine-thiolactone ⇌ H+ + homocysteine  (cytosol)
   Genes: PON1 or PON3 or PON2
   Evidence: PMID 12234471, 11226414

27. MAR03922, EC 2.3.1.1
   CoA + H+ + N-acetyl-L-cystathionine ⇌ acetyl-CoA + L-cystathionine  (mitochondria)
   Genes: NAGS
   Evidence: PMID 7126172

28. MAR05418, EC 2.3.1.1
   CoA + H+ + N-acetylmethionine ⇌ acetyl-CoA + methionine  (mitochondria)
   Genes: NAGS
   Evidence: PMID 12594532, 12459178

29. MAR05419, EC 2.3.1.1
   CoA + H+ + N-acetyl-L-cysteine ⇌ acetyl-CoA + cysteine  (mitochondria)
   Genes: NAGS
   Evidence: PMID 8898873, 7126172

30. L-Cysteine:2-oxoglutarate aminotransferase (MAR08684), EC 2.6.1.1
   AKG + cysteine ⇌ glutamate + mercaptopyruvate  (mitochondria)
   Genes: GOT2

31. L-cysteate:2-oxoglutarate aminotransferase (MAR08067), EC 2.6.1.1, 2.6.1.3
   3-sulfopyruvate + glutamate ⇌ AKG + L-cysteate  (mitochondria)
   Genes: GOT2

32. S-Adenosyl-L-methionine:DNA (cytosine-5-)-methyltransferase (MAR04072), EC 2.1.1.37
   DNA + SAM → DNA-5-methylcytosine + H+ + SAH  (cytosol)
   Genes: (DNMT3B and DNMT1) or TRDMT1 or DNMT3A or DNMT3L

33. adenosine 3',5'-bisphosphate,sulfite:oxidized-thioredoxin oxidoreductase (3'-phosphoadenosine-5'-phosphosulfate -forming) (MAR05381)
   PAPS + thioredoxin → 2 H+ + oxidized thioredoxin + PAP + sulfite  (cytosol)
   Genes: SULT1A3

34. 5-methylthio-5-deoxy-D-ribose-1-phosphate ketol-isomerase (MAR05385), EC 5.3.1.23
   methylthioribose-1p → S-methyl-5-thio-D-ribulose-1-phosphate  (cytosol)
   Genes: MRI1

35. S-methyl-5-thio-D-ribulose-1-phosphate hydro-lyase (MAR05386), EC 4.2.1.109
   S-methyl-5-thio-D-ribulose-1-phosphate → 2,3-diketo-5-methylthiopentyl-1-phosphate + H2O  (cytosol)
   Genes: APIP

36. Acireductone Synthase (MAR05387), EC 3.1.3.77
   2,3-diketo-5-methylthiopentyl-1-phosphate + H2O → 1,2-dihydroxy-5-(methylthio)pent-1-en-3-one + Pi  (cytosol)
   Genes: ENOPH1
   Evidence: PMID 21749716

37. 1,2-dihydroxy-5-(methylthio)pent-1-en-3-one:oxygen oxidoreductase (formate- and CO-forming) (MAR05388), EC 1.13.11.53
   1,2-dihydroxy-5-(methylthio)pent-1-en-3-one + O2 → 3-(methylthio)propionic acid + CO + formate + 2 H+  (cytosol)
   Genes: ADI1

38. Acireductone Dixoygenase 1 (MAR05389), EC 1.13.11.54
   1,2-dihydroxy-5-(methylthio)pent-1-en-3-one + O2 → 4-methylthio-2-oxobutanoic acid + formate + 2 H+  (cytosol)
   Genes: ADI1
   Evidence: PMID 21749716

39. thiosulfate:cyanide sulfurtranserase (MAR06520), EC 2.8.1.1
   hydrogen-cyanide + thiosulfate ⇌ H+ + sulfite + thiocyanate  (mitochondria)
   Genes: MPST or TST
   Evidence: PMID 1953758, 9070219

40. Sulfite:oxygen oxidoreductase (MAR04189), EC 1.8.3.1
   H2O + O2 + sulfite → H2O2 + sulfate  (mitochondria)
   Genes: SUOX
   Evidence: PMID 12763039, 16475804, 17459792

41. MAR08062
   dehydroalanine + NADPH + PAPS → L-cysteate + NADP+ + PAP  (cytosol)
   Genes: SULT1A3

42. (R)-2-hydroxyacid:NAD+ oxidoreductase (MAR08068), EC 1.1.1.37
   (S)-3-sulfolactate + NAD+ ⇌ 3-sulfopyruvate + H+ + NADH  (cytosol)
   Genes: MDH1 or MDH1B

43. (R)-2-hydroxyacid:NAD+ oxidoreductase (MAR08069), EC 1.1.1.37
   (S)-3-sulfolactate + NAD+ ⇌ 3-sulfopyruvate + H+ + NADH  (mitochondria)
   Genes: MDH2

44. S-adenosyl-L-methionine:DNA (cytosine-5-)-methyltransferase (MAR08641), EC 2.1.1.37
   DNA + SAM → DNA-5-methylcytosine + H+ + SAH  (nucleus)
   Genes: (DNMT3B and DNMT1) or TRDMT1 or DNMT3A or DNMT3L

45. L-cystine thiocysteine-lyase (deaminating (MAR08683)
   cystine + H2O → H+ + NH3 + pyruvate + thiocysteine  (cytosol)
   Genes: CTH

46. Hypotaurine Oxidase, Extracellular (MAR08974)
   O2 + 2 hypotaurine → 2 taurine  (extracellular)